Path2Models BMID000000140643: Dioxin degradation
Organism: Terriglobus saanensis (strain ATCC BAA-1853 / DSM 23119 / SP1PR4)
2 reactions and 2 genes.
The model assigns no subsystems; reactions are grouped by the KEGG pathway of their KEGG reaction, so a group may be only a fragment of its pathway. Arrows are two-way because the pipeline did not curate directions.

- H(+) + NADH(2-) + acetyl-CoA(4-) ⇌ CoA + acetaldehyde + NAD(+) in the intracellular. acetaldehyde:NAD+ oxidoreductase (CoA-acetylating) (EC 1.2.1.10), encoded by MetaCyc_GHYY_1230_MONOMER or MetaCyc_GHYY_3530_MONOMER.
- H(+) + (3E)-2-oxohex-3-enedioate ⇌ CO(2) + 2-Hydroxy-2,4-pentadienoate in the intracellular. 4-Oxalocrotonate carboxy-lyase (EC 4.1.1.77), no gene assigned.

Genes: MetaCyc_GHYY_1230_MONOMER, MetaCyc_GHYY_3530_MONOMER